259315.0 (lanl/friendlyNets): Pyrimidine metabolism
Organism: uncultured Faecalibacterium sp.
54 reactions and 32 genes.
The model file names no subsystems; reactions are grouped by the subsystem or pathway that their identifiers have in BiGG, VMH, KEGG or MetaCyc, so a group may be only a fragment of its pathway.

reaction | equation | compartment | EC | gene rule | PMID
ATP:CMP phosphotransferase | ATP + CMP + H+ <=> ADP + CDP | cytosol | 2.7.4.14, 2.7.4.25 | SCH56278.1 or SCH71098.1 | -
ATP:CDP phosphotransferase | ATP + CDP => ADP + CTP | cytosol | 2.7.4.6 | - | -
2'-Deoxyuridine 5'-triphosphate:oxydized-thioredoxin 2'-oxidoreductase | trdrd + CTP => trdox + H2O + dCTP | cytosol | 1.17.4.2 | SCH95616.1 or SCG92318.1 or SCG92367.1 | -
dCTP:cytidine 5'-phosphotransferase | dCTP + Cytidine <=> CMP + H+ + dCDP | cytosol | 2.7.1.48 | SCH19621.1 or SCH68876.1 or SCH34214.1 | -
ATP:dCMP phosphotransferase | dCMP + ATP + H+ <=> dCDP + ADP | cytosol | 2.7.4.14, 2.7.4.25 | SCH56278.1 or SCH71098.1 | -
dCTP:uridine 5'-phosphotransferase | Uridine + dCTP <=> H+ + UMP + dCDP | cytosol | 2.7.1.48 | SCH19621.1 or SCH68876.1 or SCH34214.1 | -
dATP:uridine 5'-phosphotransferase | dATP + Uridine <=> dADP + H+ + UMP | cytosol | 2.7.1.48 | SCH19621.1 or SCH68876.1 or SCH34214.1 | -
Uridine 5'-monophosphate phosphohydrolase | H2O + UMP => Phosphate + Uridine | cytosol | 3.1.3.5 | SCH83551.1 | -
dTTP:uridine 5'-phosphotransferase | Uridine + TTP => H+ + UMP + dTDP | cytosol | 2.7.1.48 | SCH19621.1 or SCH68876.1 or SCH34214.1 | -
dGTP:uridine 5'-phosphotransferase | dGTP + Uridine <=> H+ + UMP + dGDP | cytosol | 2.7.1.48 | SCH19621.1 or SCH68876.1 or SCH34214.1 | -
ATP:UMP phosphotransferase | ATP + H+ + UMP <=> ADP + UDP | cytosol | 2.7.4.14, 2.7.4.22, 2.7.4.4 | SCH80586.1 | -
dUTP:uridine 5'-phosphotransferase | Uridine + dUTP <=> H+ + UMP + dUDP | cytosol | 2.7.1.48 | SCH19621.1 or SCH68876.1 or SCH34214.1 | -
ITP:uridine 5'-phosphotransferase | ITP + Uridine <=> H+ + IDP + UMP | cytosol | 2.7.1.48 | SCH19621.1 | -
ITP:cytidine 5'-phosphotransferase | ITP + Cytidine <=> IDP + CMP + H+ | cytosol | 2.7.1.48 | SCH19621.1 | -
dUTP:cytidine 5'-phosphotransferase | dUTP + Cytidine <=> dUDP + CMP + H+ | cytosol | 2.7.1.48 | SCH19621.1 or SCH68876.1 or SCH34214.1 | -
ATP:dUMP phosphotransferase | ATP + H+ + dUMP <=> ADP + dUDP | cytosol | 2.7.4.4, 2.7.4.9 | SCH60517.1 | -
dGTP:cytidine 5'-phosphotransferase | dGTP + Cytidine <=> CMP + H+ + dGDP | cytosol | 2.7.1.48 | SCH19621.1 or SCH68876.1 or SCH34214.1 | -
ATP:dTMP phosphotransferase | ATP + H+ + dTMP <=> ADP + dTDP | cytosol | 2.7.4.12, 2.7.4.13, 2.7.4.9 | SCH60517.1 | -
UTP:uridine 5'-phosphotransferase | UTP + Uridine => UDP + H+ + UMP | cytosol | 2.7.1.48 | SCH19621.1 or SCH68876.1 or SCH34214.1 | -
Uridine:phosphate alpha-D-ribosyltransferase | Phosphate + Uridine <=> Uracil + Ribose 1-phosphate | cytosol | 2.4.2.2, 2.4.2.3 | SCH43693.1 or SCH91945.1 | -
UMP:diphosphate phospho-alpha-D-ribosyltransferase | Uracil + PRPP => PPi + H+ + UMP | cytosol | 2.4.2.9 | SCH67564.1 | -
deoxyuridine:orthophosphate 2-deoxy-D-ribosyltransferase | Phosphate + Deoxyuridine <=> Uracil + deoxyribose-1-phosphate | cytosol | 2.4.2.1, 2.4.2.23, 2.4.2.3 | SCH43693.1 or SCH43929.1 | -
thymidine:phosphate deoxy-alpha-D-ribosyltransferase | Thymidine + Phosphate <=> Thymine + deoxyribose-1-phosphate | cytosol | 2.4.2.2, 2.4.2.4 | SCH43693.1 | -
Cytidine:orthophosphate alpha-D-ribosyltransferase | Phosphate + Cytidine <=> Cytosine + Ribose 1-phosphate | cytosol | 2.4.2.2 | SCH43693.1 | -
GTP:uridine 5'-phosphotransferase | GTP + Uridine => GDP + H+ + UMP | cytosol | 2.7.1.48 | SCH19621.1 | -
ATP:uridine 5'-phosphotransferase | ATP + Uridine => ADP + H+ + UMP | cytosol | 2.7.1.48 | SCH19621.1 | -
dATP:cytidine 5'-phosphotransferase | dATP + Cytidine <=> CMP + H+ + dADP | cytosol | 2.7.1.48 | SCH19621.1 or SCH68876.1 or SCH34214.1 | -
NADPH:oxidized-thioredoxin oxidoreductase | NADPH + H+ + trdox <=> NADP + trdrd | cytosol | 1.6.4.5, 1.8.1.9 | SCH86226.1 | -
2'-Deoxyuridine 5'-triphosphate:oxydized-thioredoxin 2'-oxidoreductase | UTP + trdrd => H2O + dUTP + trdox | cytosol | 1.17.4.2 | SCH95616.1 or SCG92318.1 or SCG92367.1 | -
dUTP nucleotidohydrolase | H2O + dUTP => PPi + 2 H+ + dUMP | cytosol | 3.6.1.19, 3.6.1.23 | SCH76744.1 or SCG92072.1 | -
2'-Deoxyuridine 5'-monophosphate phosphohydrolase | H2O + dUMP => Phosphate + Deoxyuridine | cytosol | 3.1.3.5 | SCH83551.1 | -
ATP:deoxyuridine 5'-phosphotransferase | Deoxyuridine + ATP => ADP + H+ + dUMP | cytosol | 2.7.1.21 | SCH29980.1 | -
CTP diphosphohydrolase (diphosphate-forming) | H2O + CTP => PPi + CMP + 2 H+ | cytosol | 3.6.1.-, 3.6.1.65, 3.6.1.8 | SCH34158.1 | -
2'-Deoxycytidine 5'-monophosphate phosphohydrolase | H2O + dCMP => Deoxycytidine + Phosphate | cytosol | 3.1.3.-, 3.1.3.5 | SCH83551.1 | -
Deoxycytidine aminohydrolase | H2O + H+ + Deoxycytidine => NH3 + Deoxyuridine | cytosol | 3.5.4.14, 3.5.4.5 | SCH43831.1 | -
dCMP aminohydrolase | H2O + H+ + dCMP => dUMP + NH3 | cytosol | 3.5.4.12 | SCH71420.1 | -
(S)-Dihydroorotate amidohydrolase | S-Dihydroorotate + H2O <=> N-Carbamoyl-L-aspartate + H+ | cytosol | 3.5.2.3 | SCH70757.1 | -
Cytidine-5'-monophosphate phosphohydrolase | H2O + CMP => Phosphate + Cytidine | cytosol | 3.1.3.5, 3.1.3.91 | SCH83551.1 | -
GTP:cytidine 5'-phosphotransferase | GTP + Cytidine => GDP + CMP + H+ | cytosol | 2.7.1.-, 2.7.1.48 | SCH19621.1 | -
dTTP:cytidine 5'-phosphotransferase | TTP + Cytidine => CMP + H+ + dTDP | cytosol | 2.7.1.48 | SCH19621.1 or SCH68876.1 or SCH34214.1 | -
ATP:cytidine 5'-phosphotransferase | ATP + Cytidine => ADP + CMP + H+ | cytosol | 2.7.1.-, 2.7.1.213, 2.7.1.48 | SCH19621.1 | -
UTP:cytidine 5'-phosphotransferase | UTP + Cytidine => UDP + CMP + H+ | cytosol | 2.7.1.48 | SCH19621.1 | -
Cytidine aminohydrolase | H2O + H+ + Cytidine => NH3 + Uridine | cytosol | 3.5.4.5 | SCH43831.1 | -
hydrogen-carbonate:L-glutamine amido-ligase (ADP-forming, carbamate-phosphorylating) | H2O + 2 ATP + L-Glutamine + H2CO3 => 2 ADP + Phosphate + L-Glutamate + 2 H+ + Carbamoylphosphate | cytosol | 6.3.5.5 | SCH70588.1 and SCH70619.1 | -
Carbamoyl-phosphate:L-aspartate carbamoyltransferase | L-Aspartate + Carbamoylphosphate => Phosphate + H+ + N-Carbamoyl-L-aspartate | cytosol | 2.1.3.2 | SCH11636.1 or SCH11607.1 | -
(S)-dihydroorotate:NAD+ oxidoreductase | NAD + S-Dihydroorotate <=> NADH + H+ + Orotate | cytosol | 1.3.1.14, 1.3.3.2 | SCH70706.1 or SCH70674.1 | -
Orotidine-5'-phosphate:diphosphate phospho-alpha-D-ribosyl-transferase | Orotate + PRPP => PPi + H+ + Orotidylic acid | cytosol | 2.4.2.10 | SCH70643.1 | -
orotidine-5'-phosphate carboxy-lyase (UMP-forming) | Orotidylic acid + H+ => UMP + CO2 | cytosol | 4.1.1.23 | SCH70732.1 | -
ATP:UDP phosphotransferase | ATP + UDP => ADP + UTP | cytosol | 2.7.4.6 | - | -
Uridine triphosphate pyrophosphohydrolase | H2O + UTP => PPi + 2 H+ + UMP | cytosol | 3.6.1.19, 3.6.1.8 | SCH34158.1 | -
UTP:L-glutamine amido-ligase (ADP-forming) | H2O + ATP + L-Glutamine + UTP => ADP + Phosphate + L-Glutamate + CTP + 2 H+ | cytosol | 6.3.4.2 | SCH10978.1 | -
UTP:ammonia ligase(ADP-forming) | ATP + NH3 + UTP => ADP + Phosphate + CTP + 2 H+ | cytosol | 6.3.4.2 | SCH10978.1 | -
Thymidylate 5'-phosphohydrolase | dTMP + H2O => Phosphate + Thymidine | cytosol | 3.1.3.35, 3.1.3.5 | SCH83551.1 | -
ATP:thymidine 5'-phosphotransferase | ATP + Thymidine => ADP + H+ + dTMP | cytosol | 2.7.1.21 | SCH29980.1 | -